Keratan sulfate degradation in Homo sapiens
Subsystem of ecModel (SysBioChalmers/EnzymeConstrained_humanModels), a genome-scale metabolic model of Homo sapiens. It holds 173 reactions and 13 genes.

reaction | equation | compartment | EC | gene rule | PMID
(arm) | H2O + keratan sulfate I => pmet_HMR_7373 | extracellular | - | FUCA2 or FUCA1 | -
(No1) | 1.6244e-05 prot_Q9BTY2 + pmet_HMR_7373 => 6-deoxy-L-galactose + keratan sulfate I, degradation product 1 | extracellular | - | FUCA2 | -
(No2) | 1.6244e-05 prot_P04066 + pmet_HMR_7373 => 6-deoxy-L-galactose + keratan sulfate I, degradation product 1 | extracellular | - | FUCA1 | -
(arm) | H2O + keratan sulfate I => pmet_HMR_7375 | lysosome | - | FUCA2 or FUCA1 | -
(No1) | 1.6244e-05 prot_Q9BTY2 [extracellular] + pmet_HMR_7375 [lysosome] => 6-deoxy-L-galactose [lysosome] + keratan sulfate I, degradation product 1 [lysosome] | several | - | FUCA2 | -
(No1) | H2O [lysosome] + keratan sulfate I, degradation product 1 [lysosome] + 1.0684e-06 prot_P20933 [extracellular] => L-asparagine [lysosome] + keratan sulfate I, degradation product 2 [lysosome] | several | - | AGA | -
(No1) | H2O [lysosome] + keratan sulfate I, degradation product 2 [lysosome] + 0.00013175 prot_Q8NFI3 [extracellular] => keratan sulfate I, degradation product 3 [lysosome] + N-acetylglucosamine [lysosome] | several | - | ENGASE | -
(No1) | H2O [lysosome] + keratan sulfate I, degradation product 3 [lysosome] + 1.5632e-07 prot_P16278 [extracellular] + 1.5632e-07 prot_P10619 [extracellular] + 1.5632e-07 prot_Q99519 [extracellular] + 1.5632e-07 prot_P34059 [extracellular] => keratan sulfate I, degradation product 4 [lysosome] + N-acetylneuraminate [lysosome] | several | - | CTSA and GALNS and GLB1 and NEU1 | -
(No1) | H2O [lysosome] + keratan sulfate I, degradation product 4 [lysosome] + 1.5632e-07 prot_P16278 [extracellular] + 1.5632e-07 prot_P10619 [extracellular] + 1.5632e-07 prot_Q99519 [extracellular] + 1.5632e-07 prot_P34059 [extracellular] => H+ [lysosome] + keratan sulfate I, degradation product 5 [lysosome] + sulfate [lysosome] | several | - | CTSA and GALNS and GLB1 and NEU1 | -
(No1) | 2 H2O [lysosome] + keratan sulfate I, degradation product 5 [lysosome] + 1.5632e-07 prot_P16278 [extracellular] + 1.5632e-07 prot_P10619 [extracellular] + 1.5632e-07 prot_Q99519 [extracellular] + 1.5632e-07 prot_P34059 [extracellular] => 2 galactose [lysosome] + keratan sulfate I, degradation product 6 [lysosome] | several | - | CTSA and GALNS and GLB1 and NEU1 | -
(No1) | H2O [lysosome] + keratan sulfate I, degradation product 6 [lysosome] + 0.00018077 prot_P15586 [extracellular] => H+ [lysosome] + keratan sulfate I, degradation product 7 [lysosome] + sulfate [lysosome] | several | - | GNS | -
(arm) | 2 H2O + keratan sulfate I, degradation product 7 => pmet_HMR_7383 | lysosome | - | HEXB or HEXD or HEXA | -
(No1) | 2.0032e-07 prot_P07686 [extracellular] + pmet_HMR_7383 [lysosome] => keratan sulfate I, degradation product 8 [lysosome] + 2 N-acetylglucosamine [lysosome] | several | - | HEXB | -
(No1) | H2O [lysosome] + keratan sulfate I, degradation product 8 [lysosome] + 1.5632e-07 prot_P16278 [extracellular] + 1.5632e-07 prot_P10619 [extracellular] + 1.5632e-07 prot_Q99519 [extracellular] + 1.5632e-07 prot_P34059 [extracellular] => galactose [lysosome] + keratan sulfate I, degradation product 9 [lysosome] | several | - | CTSA and GALNS and GLB1 and NEU1 | -
(No1) | H2O [lysosome] + keratan sulfate I, degradation product 9 [lysosome] + 0.00018077 prot_P15586 [extracellular] => H+ [lysosome] + keratan sulfate I, degradation product 10 [lysosome] + sulfate [lysosome] | several | - | GNS | -
(arm) | H2O + keratan sulfate I, degradation product 10 => pmet_HMR_7386 | lysosome | - | HEXB or HEXD or HEXA | -
(No1) | 2.0032e-07 prot_P07686 [extracellular] + pmet_HMR_7386 [lysosome] => keratan sulfate I, degradation product 11 [lysosome] + N-acetylglucosamine [lysosome] | several | - | HEXB | -
(No1) | H2O [lysosome] + keratan sulfate I, degradation product 11 [lysosome] + 1.5632e-07 prot_P16278 [extracellular] + 1.5632e-07 prot_P10619 [extracellular] + 1.5632e-07 prot_Q99519 [extracellular] + 1.5632e-07 prot_P34059 [extracellular] => galactose [lysosome] + keratan sulfate I, degradation product 12 [lysosome] | several | - | CTSA and GALNS and GLB1 and NEU1 | -
(No1) | H2O [lysosome] + keratan sulfate I, degradation product 12 [lysosome] + 0.00018077 prot_P15586 [extracellular] => H+ [lysosome] + keratan sulfate I, degradation product 13 [lysosome] + sulfate [lysosome] | several | - | GNS | -
(arm) | H2O + keratan sulfate I, degradation product 13 => pmet_HMR_7390 | lysosome | - | HEXB or HEXD or HEXA | -
(No1) | 2.0032e-07 prot_P07686 [extracellular] + pmet_HMR_7390 [lysosome] => keratan sulfate I, degradation product 14 [lysosome] + N-acetylglucosamine [lysosome] | several | - | HEXB | -
(No1) | H2O [lysosome] + keratan sulfate I, degradation product 14 [lysosome] + 1.5632e-07 prot_P16278 [extracellular] + 1.5632e-07 prot_P10619 [extracellular] + 1.5632e-07 prot_Q99519 [extracellular] + 1.5632e-07 prot_P34059 [extracellular] => galactose [lysosome] + keratan sulfate I, degradation product 15 [lysosome] | several | - | CTSA and GALNS and GLB1 and NEU1 | -
(No1) | H2O [lysosome] + keratan sulfate I, degradation product 15 [lysosome] + 0.00018077 prot_P15586 [extracellular] => H+ [lysosome] + keratan sulfate I, degradation product 16 [lysosome] + sulfate [lysosome] | several | - | GNS | -
(arm) | H2O + keratan sulfate I, degradation product 16 => pmet_HMR_7394 | lysosome | - | HEXB or HEXD or HEXA | -
(No1) | 2.0032e-07 prot_P07686 [extracellular] + pmet_HMR_7394 [lysosome] => keratan sulfate I, degradation product 17 [lysosome] + N-acetylglucosamine [lysosome] | several | - | HEXB | -
(No1) | H2O [lysosome] + keratan sulfate I, degradation product 17 [lysosome] + 1.5632e-07 prot_P16278 [extracellular] + 1.5632e-07 prot_P10619 [extracellular] + 1.5632e-07 prot_Q99519 [extracellular] + 1.5632e-07 prot_P34059 [extracellular] => galactose [lysosome] + keratan sulfate I, degradation product 18 [lysosome] | several | - | CTSA and GALNS and GLB1 and NEU1 | -
(No1) | H2O [lysosome] + keratan sulfate I, degradation product 18 [lysosome] + 0.00018077 prot_P15586 [extracellular] => H+ [lysosome] + keratan sulfate I, degradation product 19 [lysosome] + sulfate [lysosome] | several | - | GNS | -
(arm) | H2O + keratan sulfate I, degradation product 19 => pmet_HMR_7399 | lysosome | - | HEXB or HEXD or HEXA | -
(No1) | 2.0032e-07 prot_P07686 [extracellular] + pmet_HMR_7399 [lysosome] => keratan sulfate I, degradation product 20 [lysosome] + N-acetylglucosamine [lysosome] | several | - | HEXB | -
(No1) | H2O [lysosome] + keratan sulfate I, degradation product 20 [lysosome] + 1.5632e-07 prot_P16278 [extracellular] + 1.5632e-07 prot_P10619 [extracellular] + 1.5632e-07 prot_Q99519 [extracellular] + 1.5632e-07 prot_P34059 [extracellular] => galactose [lysosome] + keratan sulfate I, degradation product 21 [lysosome] | several | - | CTSA and GALNS and GLB1 and NEU1 | -
(No1) | H2O [lysosome] + keratan sulfate I, degradation product 21 [lysosome] + 0.00018077 prot_P15586 [extracellular] => H+ [lysosome] + keratan sulfate I, degradation product 22 [lysosome] + sulfate [lysosome] | several | - | GNS | -
(arm) | H2O + keratan sulfate I, degradation product 22 => pmet_HMR_7402 | lysosome | - | HEXB or HEXD or HEXA | -
(No1) | 2.0032e-07 prot_P07686 [extracellular] + pmet_HMR_7402 [lysosome] => keratan sulfate I, degradation product 23 [lysosome] + N-acetylglucosamine [lysosome] | several | - | HEXB | -
(No1) | H2O [lysosome] + keratan sulfate I, degradation product 23 [lysosome] + 1.5632e-07 prot_P16278 [extracellular] + 1.5632e-07 prot_P10619 [extracellular] + 1.5632e-07 prot_Q99519 [extracellular] + 1.5632e-07 prot_P34059 [extracellular] => galactose [lysosome] + keratan sulfate I, degradation product 24 [lysosome] | several | - | CTSA and GALNS and GLB1 and NEU1 | -
(No1) | H2O [lysosome] + keratan sulfate I, degradation product 24 [lysosome] + 0.00018077 prot_P15586 [extracellular] => H+ [lysosome] + keratan sulfate I, degradation product 25 [lysosome] + sulfate [lysosome] | several | - | GNS | -
(arm) | H2O + keratan sulfate I, degradation product 25 => pmet_HMR_7406 | lysosome | - | HEXB or HEXD or HEXA | -
(No1) | 2.0032e-07 prot_P07686 [extracellular] + pmet_HMR_7406 [lysosome] => keratan sulfate I, degradation product 26 [lysosome] + N-acetylglucosamine [lysosome] | several | - | HEXB | -
(No1) | H2O [lysosome] + keratan sulfate I, degradation product 26 [lysosome] + 1.5632e-07 prot_P16278 [extracellular] + 1.5632e-07 prot_P10619 [extracellular] + 1.5632e-07 prot_Q99519 [extracellular] + 1.5632e-07 prot_P34059 [extracellular] => galactose [lysosome] + keratan sulfate I, degradation product 27 [lysosome] | several | - | CTSA and GALNS and GLB1 and NEU1 | -
(No1) | H2O [lysosome] + keratan sulfate I, degradation product 27 [lysosome] + 0.00018077 prot_P15586 [extracellular] => H+ [lysosome] + keratan sulfate I, degradation product 28 [lysosome] + sulfate [lysosome] | several | - | GNS | -
(arm) | H2O + keratan sulfate I, degradation product 28 => pmet_HMR_7410 | lysosome | - | HEXB or HEXD or HEXA | -
(No1) | 2.0032e-07 prot_P07686 [extracellular] + pmet_HMR_7410 [lysosome] => keratan sulfate I, degradation product 29 [lysosome] + N-acetylglucosamine [lysosome] | several | - | HEXB | -
(No1) | H2O [lysosome] + keratan sulfate I, degradation product 29 [lysosome] + 1.5632e-07 prot_P16278 [extracellular] + 1.5632e-07 prot_P10619 [extracellular] + 1.5632e-07 prot_Q99519 [extracellular] + 1.5632e-07 prot_P34059 [extracellular] => galactose [lysosome] + keratan sulfate I, degradation product 30 [lysosome] | several | - | CTSA and GALNS and GLB1 and NEU1 | -
(No1) | H2O [lysosome] + keratan sulfate I, degradation product 30 [lysosome] + 0.00018077 prot_P15586 [extracellular] => H+ [lysosome] + keratan sulfate I, degradation product 31 [lysosome] + sulfate [lysosome] | several | - | GNS | -
(arm) | H2O + keratan sulfate I, degradation product 31 => pmet_HMR_7414 | lysosome | - | HEXB or HEXD or HEXA | -
(No1) | 2.0032e-07 prot_P07686 [extracellular] + pmet_HMR_7414 [lysosome] => keratan sulfate I, degradation product 32 [lysosome] + N-acetylglucosamine [lysosome] | several | - | HEXB | -
(No1) | H2O [lysosome] + keratan sulfate I, degradation product 32 [lysosome] + 1.5632e-07 prot_P16278 [extracellular] + 1.5632e-07 prot_P10619 [extracellular] + 1.5632e-07 prot_Q99519 [extracellular] + 1.5632e-07 prot_P34059 [extracellular] => galactose [lysosome] + keratan sulfate I, degradation product 33 [lysosome] | several | - | CTSA and GALNS and GLB1 and NEU1 | -
(No1) | H2O [lysosome] + keratan sulfate I, degradation product 33 [lysosome] + 0.00018077 prot_P15586 [extracellular] => H+ [lysosome] + keratan sulfate I, degradation product 34 [lysosome] + sulfate [lysosome] | several | - | GNS | -
(arm) | H2O + keratan sulfate I, degradation product 34 => pmet_HMR_7419 | lysosome | - | HEXB or HEXD or HEXA | -
(No1) | 2.0032e-07 prot_P07686 [extracellular] + pmet_HMR_7419 [lysosome] => keratan sulfate I, degradation product 35 [lysosome] + N-acetylglucosamine [lysosome] | several | - | HEXB | -
(No1) | H2O [lysosome] + keratan sulfate I, degradation product 35 [lysosome] + 1.5632e-07 prot_P16278 [extracellular] + 1.5632e-07 prot_P10619 [extracellular] + 1.5632e-07 prot_Q99519 [extracellular] + 1.5632e-07 prot_P34059 [extracellular] => galactose [lysosome] + keratan sulfate I, degradation product 36 [lysosome] | several | - | CTSA and GALNS and GLB1 and NEU1 | -
(No1) | H2O [lysosome] + keratan sulfate I, degradation product 36 [lysosome] + 0.00018077 prot_P15586 [extracellular] => H+ [lysosome] + keratan sulfate I, degradation product 37 [lysosome] + sulfate [lysosome] | several | - | GNS | -
(arm) | H2O + keratan sulfate I, degradation product 37 => pmet_HMR_7422 | lysosome | - | HEXB or HEXD or HEXA | -
(No1) | 2.0032e-07 prot_P07686 [extracellular] + pmet_HMR_7422 [lysosome] => keratan sulfate I, degradation product 38 [lysosome] + N-acetylglucosamine [lysosome] | several | - | HEXB | -
(No1) | H2O [lysosome] + keratan sulfate I, degradation product 38 [lysosome] + 1.5632e-07 prot_P16278 [extracellular] + 1.5632e-07 prot_P10619 [extracellular] + 1.5632e-07 prot_Q99519 [extracellular] + 1.5632e-07 prot_P34059 [extracellular] => galactose [lysosome] + keratan sulfate I, degradation product 39 [lysosome] | several | - | CTSA and GALNS and GLB1 and NEU1 | -
(arm) | H2O + keratan sulfate I, degradation product 39 => pmet_HMR_7425 | lysosome | - | HEXB or HEXD or HEXA | -
(No1) | 2.0032e-07 prot_P07686 [extracellular] + pmet_HMR_7425 [lysosome] => keratan sulfate I, degradation product 40 [lysosome] + N-acetylglucosamine [lysosome] | several | - | HEXB | -
(No1) | H2O [lysosome] + keratan sulfate I, degradation product 40 [lysosome] + 1.5632e-07 prot_P16278 [extracellular] + 1.5632e-07 prot_P10619 [extracellular] + 1.5632e-07 prot_Q99519 [extracellular] + 1.5632e-07 prot_P34059 [extracellular] => galactose [lysosome] + keratan sulfate I, degradation product 41 [lysosome] | several | - | CTSA and GALNS and GLB1 and NEU1 | -
(arm) | H2O + keratan sulfate I, degradation product 41 => pmet_HMR_7427 | lysosome | - | HEXB or HEXD or HEXA | -
(No1) | 2.0032e-07 prot_P07686 [extracellular] + pmet_HMR_7427 [lysosome] => (alpha-D-mannosyl)2-beta-D-mannosyl-N-acetylglucosamine [lysosome] + N-acetylglucosamine [lysosome] | several | - | HEXB | -
(No2) | 2.0032e-07 prot_Q8WVB3 [extracellular] + pmet_HMR_7427 [lysosome] => (alpha-D-mannosyl)2-beta-D-mannosyl-N-acetylglucosamine [lysosome] + N-acetylglucosamine [lysosome] | several | - | HEXD | -
(No3) | 2.0032e-07 prot_P06865 [extracellular] + pmet_HMR_7427 [lysosome] => (alpha-D-mannosyl)2-beta-D-mannosyl-N-acetylglucosamine [lysosome] + N-acetylglucosamine [lysosome] | several | - | HEXA | -
(No2) | 2.0032e-07 prot_Q8WVB3 [extracellular] + pmet_HMR_7425 [lysosome] => keratan sulfate I, degradation product 40 [lysosome] + N-acetylglucosamine [lysosome] | several | - | HEXD | -
(No3) | 2.0032e-07 prot_P06865 [extracellular] + pmet_HMR_7425 [lysosome] => keratan sulfate I, degradation product 40 [lysosome] + N-acetylglucosamine [lysosome] | several | - | HEXA | -
(No2) | 2.0032e-07 prot_Q8WVB3 [extracellular] + pmet_HMR_7422 [lysosome] => keratan sulfate I, degradation product 38 [lysosome] + N-acetylglucosamine [lysosome] | several | - | HEXD | -
(No3) | 2.0032e-07 prot_P06865 [extracellular] + pmet_HMR_7422 [lysosome] => keratan sulfate I, degradation product 38 [lysosome] + N-acetylglucosamine [lysosome] | several | - | HEXA | -
(arm) | 2 H2O + keratan sulfate I, degradation product 36 => pmet_HMR_7423 | lysosome | - | HEXB or HEXD or HEXA | -
(No1) | 2.0032e-07 prot_P07686 [extracellular] + pmet_HMR_7423 [lysosome] => H+ [lysosome] + keratan sulfate I, degradation product 38 [lysosome] + N-acetylglucosamine [lysosome] + sulfate [lysosome] | several | - | HEXB | -
(No2) | 2.0032e-07 prot_Q8WVB3 [extracellular] + pmet_HMR_7423 [lysosome] => H+ [lysosome] + keratan sulfate I, degradation product 38 [lysosome] + N-acetylglucosamine [lysosome] + sulfate [lysosome] | several | - | HEXD | -
(No3) | 2.0032e-07 prot_P06865 [extracellular] + pmet_HMR_7423 [lysosome] => H+ [lysosome] + keratan sulfate I, degradation product 38 [lysosome] + N-acetylglucosamine [lysosome] + sulfate [lysosome] | several | - | HEXA | -
(No2) | 2.0032e-07 prot_Q8WVB3 [extracellular] + pmet_HMR_7419 [lysosome] => keratan sulfate I, degradation product 35 [lysosome] + N-acetylglucosamine [lysosome] | several | - | HEXD | -
(No3) | 2.0032e-07 prot_P06865 [extracellular] + pmet_HMR_7419 [lysosome] => keratan sulfate I, degradation product 35 [lysosome] + N-acetylglucosamine [lysosome] | several | - | HEXA | -
(arm) | 2 H2O + keratan sulfate I, degradation product 33 => pmet_HMR_7418 | lysosome | - | HEXB or HEXD or HEXA | -
(No1) | 2.0032e-07 prot_P07686 [extracellular] + pmet_HMR_7418 [lysosome] => H+ [lysosome] + keratan sulfate I, degradation product 35 [lysosome] + N-acetylglucosamine [lysosome] + sulfate [lysosome] | several | - | HEXB | -
(No2) | 2.0032e-07 prot_Q8WVB3 [extracellular] + pmet_HMR_7418 [lysosome] => H+ [lysosome] + keratan sulfate I, degradation product 35 [lysosome] + N-acetylglucosamine [lysosome] + sulfate [lysosome] | several | - | HEXD | -
(No3) | 2.0032e-07 prot_P06865 [extracellular] + pmet_HMR_7418 [lysosome] => H+ [lysosome] + keratan sulfate I, degradation product 35 [lysosome] + N-acetylglucosamine [lysosome] + sulfate [lysosome] | several | - | HEXA | -
(No2) | 2.0032e-07 prot_Q8WVB3 [extracellular] + pmet_HMR_7414 [lysosome] => keratan sulfate I, degradation product 32 [lysosome] + N-acetylglucosamine [lysosome] | several | - | HEXD | -
(No3) | 2.0032e-07 prot_P06865 [extracellular] + pmet_HMR_7414 [lysosome] => keratan sulfate I, degradation product 32 [lysosome] + N-acetylglucosamine [lysosome] | several | - | HEXA | -
(arm) | 2 H2O + keratan sulfate I, degradation product 30 => pmet_HMR_7415 | lysosome | - | HEXB or HEXD or HEXA | -
(No1) | 2.0032e-07 prot_P07686 [extracellular] + pmet_HMR_7415 [lysosome] => H+ [lysosome] + keratan sulfate I, degradation product 32 [lysosome] + N-acetylglucosamine [lysosome] + sulfate [lysosome] | several | - | HEXB | -
(No2) | 2.0032e-07 prot_Q8WVB3 [extracellular] + pmet_HMR_7415 [lysosome] => H+ [lysosome] + keratan sulfate I, degradation product 32 [lysosome] + N-acetylglucosamine [lysosome] + sulfate [lysosome] | several | - | HEXD | -
(No3) | 2.0032e-07 prot_P06865 [extracellular] + pmet_HMR_7415 [lysosome] => H+ [lysosome] + keratan sulfate I, degradation product 32 [lysosome] + N-acetylglucosamine [lysosome] + sulfate [lysosome] | several | - | HEXA | -
(No2) | 2.0032e-07 prot_Q8WVB3 [extracellular] + pmet_HMR_7410 [lysosome] => keratan sulfate I, degradation product 29 [lysosome] + N-acetylglucosamine [lysosome] | several | - | HEXD | -
(No3) | 2.0032e-07 prot_P06865 [extracellular] + pmet_HMR_7410 [lysosome] => keratan sulfate I, degradation product 29 [lysosome] + N-acetylglucosamine [lysosome] | several | - | HEXA | -
(arm) | 2 H2O + keratan sulfate I, degradation product 27 => pmet_HMR_7411 | lysosome | - | HEXB or HEXD or HEXA | -
(No1) | 2.0032e-07 prot_P07686 [extracellular] + pmet_HMR_7411 [lysosome] => H+ [lysosome] + keratan sulfate I, degradation product 29 [lysosome] + N-acetylglucosamine [lysosome] + sulfate [lysosome] | several | - | HEXB | -
(No2) | 2.0032e-07 prot_Q8WVB3 [extracellular] + pmet_HMR_7411 [lysosome] => H+ [lysosome] + keratan sulfate I, degradation product 29 [lysosome] + N-acetylglucosamine [lysosome] + sulfate [lysosome] | several | - | HEXD | -
(No3) | 2.0032e-07 prot_P06865 [extracellular] + pmet_HMR_7411 [lysosome] => H+ [lysosome] + keratan sulfate I, degradation product 29 [lysosome] + N-acetylglucosamine [lysosome] + sulfate [lysosome] | several | - | HEXA | -
(No2) | 2.0032e-07 prot_Q8WVB3 [extracellular] + pmet_HMR_7406 [lysosome] => keratan sulfate I, degradation product 26 [lysosome] + N-acetylglucosamine [lysosome] | several | - | HEXD | -
(No3) | 2.0032e-07 prot_P06865 [extracellular] + pmet_HMR_7406 [lysosome] => keratan sulfate I, degradation product 26 [lysosome] + N-acetylglucosamine [lysosome] | several | - | HEXA | -
(arm) | 2 H2O + keratan sulfate I, degradation product 24 => pmet_HMR_7407 | lysosome | - | HEXB or HEXD or HEXA | -
(No1) | 2.0032e-07 prot_P07686 [extracellular] + pmet_HMR_7407 [lysosome] => H+ [lysosome] + keratan sulfate I, degradation product 26 [lysosome] + N-acetylglucosamine [lysosome] + sulfate [lysosome] | several | - | HEXB | -
(No2) | 2.0032e-07 prot_Q8WVB3 [extracellular] + pmet_HMR_7407 [lysosome] => H+ [lysosome] + keratan sulfate I, degradation product 26 [lysosome] + N-acetylglucosamine [lysosome] + sulfate [lysosome] | several | - | HEXD | -
(No3) | 2.0032e-07 prot_P06865 [extracellular] + pmet_HMR_7407 [lysosome] => H+ [lysosome] + keratan sulfate I, degradation product 26 [lysosome] + N-acetylglucosamine [lysosome] + sulfate [lysosome] | several | - | HEXA | -
(No2) | 2.0032e-07 prot_Q8WVB3 [extracellular] + pmet_HMR_7402 [lysosome] => keratan sulfate I, degradation product 23 [lysosome] + N-acetylglucosamine [lysosome] | several | - | HEXD | -
(No3) | 2.0032e-07 prot_P06865 [extracellular] + pmet_HMR_7402 [lysosome] => keratan sulfate I, degradation product 23 [lysosome] + N-acetylglucosamine [lysosome] | several | - | HEXA | -
(arm) | 2 H2O + keratan sulfate I, degradation product 21 => pmet_HMR_7403 | lysosome | - | HEXB or HEXD or HEXA | -
(No1) | 2.0032e-07 prot_P07686 [extracellular] + pmet_HMR_7403 [lysosome] => H+ [lysosome] + keratan sulfate I, degradation product 23 [lysosome] + N-acetylglucosamine [lysosome] + sulfate [lysosome] | several | - | HEXB | -
(No2) | 2.0032e-07 prot_Q8WVB3 [extracellular] + pmet_HMR_7403 [lysosome] => H+ [lysosome] + keratan sulfate I, degradation product 23 [lysosome] + N-acetylglucosamine [lysosome] + sulfate [lysosome] | several | - | HEXD | -
(No3) | 2.0032e-07 prot_P06865 [extracellular] + pmet_HMR_7403 [lysosome] => H+ [lysosome] + keratan sulfate I, degradation product 23 [lysosome] + N-acetylglucosamine [lysosome] + sulfate [lysosome] | several | - | HEXA | -
(No2) | 2.0032e-07 prot_Q8WVB3 [extracellular] + pmet_HMR_7399 [lysosome] => keratan sulfate I, degradation product 20 [lysosome] + N-acetylglucosamine [lysosome] | several | - | HEXD | -
(No3) | 2.0032e-07 prot_P06865 [extracellular] + pmet_HMR_7399 [lysosome] => keratan sulfate I, degradation product 20 [lysosome] + N-acetylglucosamine [lysosome] | several | - | HEXA | -
(arm) | 2 H2O + keratan sulfate I, degradation product 18 => pmet_HMR_7398 | lysosome | - | HEXB or HEXD or HEXA | -
(No1) | 2.0032e-07 prot_P07686 [extracellular] + pmet_HMR_7398 [lysosome] => H+ [lysosome] + keratan sulfate I, degradation product 20 [lysosome] + N-acetylglucosamine [lysosome] + sulfate [lysosome] | several | - | HEXB | -
(No2) | 2.0032e-07 prot_Q8WVB3 [extracellular] + pmet_HMR_7398 [lysosome] => H+ [lysosome] + keratan sulfate I, degradation product 20 [lysosome] + N-acetylglucosamine [lysosome] + sulfate [lysosome] | several | - | HEXD | -
(No3) | 2.0032e-07 prot_P06865 [extracellular] + pmet_HMR_7398 [lysosome] => H+ [lysosome] + keratan sulfate I, degradation product 20 [lysosome] + N-acetylglucosamine [lysosome] + sulfate [lysosome] | several | - | HEXA | -
(No2) | 2.0032e-07 prot_Q8WVB3 [extracellular] + pmet_HMR_7394 [lysosome] => keratan sulfate I, degradation product 17 [lysosome] + N-acetylglucosamine [lysosome] | several | - | HEXD | -
(No3) | 2.0032e-07 prot_P06865 [extracellular] + pmet_HMR_7394 [lysosome] => keratan sulfate I, degradation product 17 [lysosome] + N-acetylglucosamine [lysosome] | several | - | HEXA | -
(arm) | 2 H2O + keratan sulfate I, degradation product 15 => pmet_HMR_7395 | lysosome | - | HEXB or HEXD or HEXA | -
(No1) | 2.0032e-07 prot_P07686 [extracellular] + pmet_HMR_7395 [lysosome] => H+ [lysosome] + keratan sulfate I, degradation product 17 [lysosome] + N-acetylglucosamine [lysosome] + sulfate [lysosome] | several | - | HEXB | -
(No2) | 2.0032e-07 prot_Q8WVB3 [extracellular] + pmet_HMR_7395 [lysosome] => H+ [lysosome] + keratan sulfate I, degradation product 17 [lysosome] + N-acetylglucosamine [lysosome] + sulfate [lysosome] | several | - | HEXD | -
(No3) | 2.0032e-07 prot_P06865 [extracellular] + pmet_HMR_7395 [lysosome] => H+ [lysosome] + keratan sulfate I, degradation product 17 [lysosome] + N-acetylglucosamine [lysosome] + sulfate [lysosome] | several | - | HEXA | -
(No2) | 2.0032e-07 prot_Q8WVB3 [extracellular] + pmet_HMR_7390 [lysosome] => keratan sulfate I, degradation product 14 [lysosome] + N-acetylglucosamine [lysosome] | several | - | HEXD | -
(No3) | 2.0032e-07 prot_P06865 [extracellular] + pmet_HMR_7390 [lysosome] => keratan sulfate I, degradation product 14 [lysosome] + N-acetylglucosamine [lysosome] | several | - | HEXA | -
(arm) | 2 H2O + keratan sulfate I, degradation product 12 => pmet_HMR_7391 | lysosome | - | HEXB or HEXD or HEXA | -
(No1) | 2.0032e-07 prot_P07686 [extracellular] + pmet_HMR_7391 [lysosome] => H+ [lysosome] + keratan sulfate I, degradation product 14 [lysosome] + N-acetylglucosamine [lysosome] + sulfate [lysosome] | several | - | HEXB | -
(No2) | 2.0032e-07 prot_Q8WVB3 [extracellular] + pmet_HMR_7391 [lysosome] => H+ [lysosome] + keratan sulfate I, degradation product 14 [lysosome] + N-acetylglucosamine [lysosome] + sulfate [lysosome] | several | - | HEXD | -
(No3) | 2.0032e-07 prot_P06865 [extracellular] + pmet_HMR_7391 [lysosome] => H+ [lysosome] + keratan sulfate I, degradation product 14 [lysosome] + N-acetylglucosamine [lysosome] + sulfate [lysosome] | several | - | HEXA | -
(No2) | 2.0032e-07 prot_Q8WVB3 [extracellular] + pmet_HMR_7386 [lysosome] => keratan sulfate I, degradation product 11 [lysosome] + N-acetylglucosamine [lysosome] | several | - | HEXD | -
(No3) | 2.0032e-07 prot_P06865 [extracellular] + pmet_HMR_7386 [lysosome] => keratan sulfate I, degradation product 11 [lysosome] + N-acetylglucosamine [lysosome] | several | - | HEXA | -
(arm) | 2 H2O + keratan sulfate I, degradation product 9 => pmet_HMR_7387 | lysosome | - | HEXB or HEXD or HEXA | -
(No1) | 2.0032e-07 prot_P07686 [extracellular] + pmet_HMR_7387 [lysosome] => H+ [lysosome] + keratan sulfate I, degradation product 11 [lysosome] + N-acetylglucosamine [lysosome] + sulfate [lysosome] | several | - | HEXB | -
(No2) | 2.0032e-07 prot_Q8WVB3 [extracellular] + pmet_HMR_7387 [lysosome] => H+ [lysosome] + keratan sulfate I, degradation product 11 [lysosome] + N-acetylglucosamine [lysosome] + sulfate [lysosome] | several | - | HEXD | -
(No3) | 2.0032e-07 prot_P06865 [extracellular] + pmet_HMR_7387 [lysosome] => H+ [lysosome] + keratan sulfate I, degradation product 11 [lysosome] + N-acetylglucosamine [lysosome] + sulfate [lysosome] | several | - | HEXA | -
(No2) | 2.0032e-07 prot_Q8WVB3 [extracellular] + pmet_HMR_7383 [lysosome] => keratan sulfate I, degradation product 8 [lysosome] + 2 N-acetylglucosamine [lysosome] | several | - | HEXD | -
(No3) | 2.0032e-07 prot_P06865 [extracellular] + pmet_HMR_7383 [lysosome] => keratan sulfate I, degradation product 8 [lysosome] + 2 N-acetylglucosamine [lysosome] | several | - | HEXA | -
(arm) | 3 H2O + keratan sulfate I, degradation product 6 => pmet_HMR_7382 | lysosome | - | HEXB or HEXD or HEXA | -
(No1) | 2.0032e-07 prot_P07686 [extracellular] + pmet_HMR_7382 [lysosome] => H+ [lysosome] + keratan sulfate I, degradation product 8 [lysosome] + 2 N-acetylglucosamine [lysosome] + sulfate [lysosome] | several | - | HEXB | -
(No2) | 2.0032e-07 prot_Q8WVB3 [extracellular] + pmet_HMR_7382 [lysosome] => H+ [lysosome] + keratan sulfate I, degradation product 8 [lysosome] + 2 N-acetylglucosamine [lysosome] + sulfate [lysosome] | several | - | HEXD | -
(No3) | 2.0032e-07 prot_P06865 [extracellular] + pmet_HMR_7382 [lysosome] => H+ [lysosome] + keratan sulfate I, degradation product 8 [lysosome] + 2 N-acetylglucosamine [lysosome] + sulfate [lysosome] | several | - | HEXA | -
(No2) | 1.6244e-05 prot_P04066 [extracellular] + pmet_HMR_7375 [lysosome] => 6-deoxy-L-galactose [lysosome] + keratan sulfate I, degradation product 1 [lysosome] | several | - | FUCA1 | -
(No1) | H2O [lysosome] + keratan sulfate II (core 2-linked) [lysosome] + 1.5632e-07 prot_P16278 [extracellular] + 1.5632e-07 prot_P10619 [extracellular] + 1.5632e-07 prot_Q99519 [extracellular] + 1.5632e-07 prot_P34059 [extracellular] => keratan sulfate II (core 2-linked), degradation product 1 [lysosome] + N-acetylneuraminate [lysosome] | several | - | CTSA and GALNS and GLB1 and NEU1 | -
(No1) | H2O [lysosome] + keratan sulfate II (core 2-linked), degradation product 1 [lysosome] + 1.5632e-07 prot_P16278 [extracellular] + 1.5632e-07 prot_P10619 [extracellular] + 1.5632e-07 prot_Q99519 [extracellular] + 1.5632e-07 prot_P34059 [extracellular] => H+ [lysosome] + keratan sulfate II (core 2-linked), degradation product 2 [lysosome] + sulfate [lysosome] | several | - | CTSA and GALNS and GLB1 and NEU1 | -
(No1) | 2 H2O [lysosome] + keratan sulfate II (core 2-linked), degradation product 2 [lysosome] + 1.5632e-07 prot_P16278 [extracellular] + 1.5632e-07 prot_P10619 [extracellular] + 1.5632e-07 prot_Q99519 [extracellular] + 1.5632e-07 prot_P34059 [extracellular] => 2 galactose [lysosome] + keratan sulfate II (core 2-linked), degradation product 3 [lysosome] | several | - | CTSA and GALNS and GLB1 and NEU1 | -
(No1) | H2O [lysosome] + keratan sulfate II (core 2-linked), degradation product 3 [lysosome] + 0.00018077 prot_P15586 [extracellular] => H+ [lysosome] + keratan sulfate II (core 2-linked), degradation product 4 [lysosome] + sulfate [lysosome] | several | - | GNS | -
(arm) | H2O + keratan sulfate II (core 2-linked), degradation product 4 => pmet_HMR_7460 | lysosome | - | HEXB or HEXD or HEXA | -
(No1) | 2.0032e-07 prot_P07686 [extracellular] + pmet_HMR_7460 [lysosome] => keratan sulfate II (core 2-linked), degradation product 5 [lysosome] + N-acetylglucosamine [lysosome] | several | - | HEXB | -
(No1) | H2O [lysosome] + keratan sulfate II (core 2-linked), degradation product 5 [lysosome] + 1.5632e-07 prot_P16278 [extracellular] + 1.5632e-07 prot_P10619 [extracellular] + 1.5632e-07 prot_Q99519 [extracellular] + 1.5632e-07 prot_P34059 [extracellular] => galactose [lysosome] + keratan sulfate II (core 2-linked), degradation product 6 [lysosome] | several | - | CTSA and GALNS and GLB1 and NEU1 | -
(arm) | 2 H2O + keratan sulfate II (core 2-linked), degradation product 6 => pmet_HMR_7462 | lysosome | - | HEXB or HEXD or HEXA | -
(No1) | 2.0032e-07 prot_P07686 [extracellular] + pmet_HMR_7462 [lysosome] => H+ [lysosome] + keratan sulfate II (core 2-linked), degradation product 8 [lysosome] + N-acetylglucosamine [lysosome] + sulfate [lysosome] | several | - | HEXB | -
(No1) | H2O [lysosome] + keratan sulfate II (core 2-linked), degradation product 8 [lysosome] + 1.5632e-07 prot_P16278 [extracellular] + 1.5632e-07 prot_P10619 [extracellular] + 1.5632e-07 prot_Q99519 [extracellular] + 1.5632e-07 prot_P34059 [extracellular] => galactose [lysosome] + keratan sulfate II (core 2-linked), degradation product 9 [lysosome] | several | - | CTSA and GALNS and GLB1 and NEU1 | -
(arm) | H2O + keratan sulfate II (core 2-linked), degradation product 9 => pmet_HMR_7466 | lysosome | - | HEXB or HEXD or HEXA | -
(No1) | 2.0032e-07 prot_P07686 [extracellular] + pmet_HMR_7466 [lysosome] => F1alpha [lysosome] + N-acetylglucosamine [lysosome] | several | - | HEXB | -
(No1) | F1alpha [lysosome] + H2O [lysosome] + 1.5632e-07 prot_P16278 [extracellular] + 1.5632e-07 prot_P10619 [extracellular] + 1.5632e-07 prot_Q99519 [extracellular] + 1.5632e-07 prot_P34059 [extracellular] => core 6 [lysosome] + galactose [lysosome] | several | - | CTSA and GALNS and GLB1 and NEU1 | -
HMR_7468 | core 6 + H2O => N-acetylglucosamine + Tn-antigen | lysosome | - | - | -
(No1) | H+ [lysosome] + Tn-antigen [lysosome] + UDP [lysosome] + 1.7042e-05 prot_P17050 [extracellular] => L-serine [lysosome] + UDP-N-acetyl-D-galactosamine [lysosome] | several | - | NAGA | -
N-Acetylgalactosaminidase, Alpha- (No1) | H+ [lysosome] + Tn-antigen [lysosome] + UDP [lysosome] + 1.7042e-05 prot_P17050 [extracellular] => UDP-N-acetyl-D-galactosamine [lysosome] + Protein-Linked Serine Or Threonine Residue (O-Glycosylation Site) [lysosome] | several | - | NAGA | -
(No2) | 2.0032e-07 prot_Q8WVB3 [extracellular] + pmet_HMR_7466 [lysosome] => F1alpha [lysosome] + N-acetylglucosamine [lysosome] | several | - | HEXD | -
(No3) | 2.0032e-07 prot_P06865 [extracellular] + pmet_HMR_7466 [lysosome] => F1alpha [lysosome] + N-acetylglucosamine [lysosome] | several | - | HEXA | -
(No2) | 2.0032e-07 prot_Q8WVB3 [extracellular] + pmet_HMR_7462 [lysosome] => H+ [lysosome] + keratan sulfate II (core 2-linked), degradation product 8 [lysosome] + N-acetylglucosamine [lysosome] + sulfate [lysosome] | several | - | HEXD | -
(No3) | 2.0032e-07 prot_P06865 [extracellular] + pmet_HMR_7462 [lysosome] => H+ [lysosome] + keratan sulfate II (core 2-linked), degradation product 8 [lysosome] + N-acetylglucosamine [lysosome] + sulfate [lysosome] | several | - | HEXA | -
(No1) | H2O [lysosome] + keratan sulfate II (core 2-linked), degradation product 6 [lysosome] + 0.00018077 prot_P15586 [extracellular] => H+ [lysosome] + keratan sulfate II (core 2-linked), degradation product 7 [lysosome] + sulfate [lysosome] | several | - | GNS | -
(arm) | H2O + keratan sulfate II (core 2-linked), degradation product 7 => pmet_HMR_7464 | lysosome | - | HEXB or HEXD or HEXA | -
(No1) | 2.0032e-07 prot_P07686 [extracellular] + pmet_HMR_7464 [lysosome] => keratan sulfate II (core 2-linked), degradation product 8 [lysosome] + N-acetylglucosamine [lysosome] | several | - | HEXB | -
(No2) | 2.0032e-07 prot_Q8WVB3 [extracellular] + pmet_HMR_7464 [lysosome] => keratan sulfate II (core 2-linked), degradation product 8 [lysosome] + N-acetylglucosamine [lysosome] | several | - | HEXD | -
(No3) | 2.0032e-07 prot_P06865 [extracellular] + pmet_HMR_7464 [lysosome] => keratan sulfate II (core 2-linked), degradation product 8 [lysosome] + N-acetylglucosamine [lysosome] | several | - | HEXA | -
(No2) | 2.0032e-07 prot_Q8WVB3 [extracellular] + pmet_HMR_7460 [lysosome] => keratan sulfate II (core 2-linked), degradation product 5 [lysosome] + N-acetylglucosamine [lysosome] | several | - | HEXD | -
(No3) | 2.0032e-07 prot_P06865 [extracellular] + pmet_HMR_7460 [lysosome] => keratan sulfate II (core 2-linked), degradation product 5 [lysosome] + N-acetylglucosamine [lysosome] | several | - | HEXA | -
(arm) | 2 H2O + keratan sulfate II (core 2-linked), degradation product 3 => pmet_HMR_7459 | lysosome | - | HEXB or HEXD or HEXA | -
(No1) | 2.0032e-07 prot_P07686 [extracellular] + pmet_HMR_7459 [lysosome] => H+ [lysosome] + keratan sulfate II (core 2-linked), degradation product 5 [lysosome] + N-acetylglucosamine [lysosome] + sulfate [lysosome] | several | - | HEXB | -
(No2) | 2.0032e-07 prot_Q8WVB3 [extracellular] + pmet_HMR_7459 [lysosome] => H+ [lysosome] + keratan sulfate II (core 2-linked), degradation product 5 [lysosome] + N-acetylglucosamine [lysosome] + sulfate [lysosome] | several | - | HEXD | -
(No3) | 2.0032e-07 prot_P06865 [extracellular] + pmet_HMR_7459 [lysosome] => H+ [lysosome] + keratan sulfate II (core 2-linked), degradation product 5 [lysosome] + N-acetylglucosamine [lysosome] + sulfate [lysosome] | several | - | HEXA | -
(No1) | H2O [lysosome] + keratan sulfate II (core 4-linked) [lysosome] + 1.5632e-07 prot_P16278 [extracellular] + 1.5632e-07 prot_P10619 [extracellular] + 1.5632e-07 prot_Q99519 [extracellular] + 1.5632e-07 prot_P34059 [extracellular] => keratan sulfate II (core 4-linked), degradation product 1 [lysosome] + N-acetylneuraminate [lysosome] | several | - | CTSA and GALNS and GLB1 and NEU1 | -
(No1) | H2O [lysosome] + keratan sulfate II (core 4-linked), degradation product 1 [lysosome] + 1.5632e-07 prot_P16278 [extracellular] + 1.5632e-07 prot_P10619 [extracellular] + 1.5632e-07 prot_Q99519 [extracellular] + 1.5632e-07 prot_P34059 [extracellular] => H+ [lysosome] + keratan sulfate II (core 4-linked), degradation product 2 [lysosome] + sulfate [lysosome] | several | - | CTSA and GALNS and GLB1 and NEU1 | -
(No1) | 2 H2O [lysosome] + keratan sulfate II (core 4-linked), degradation product 2 [lysosome] + 1.5632e-07 prot_P16278 [extracellular] + 1.5632e-07 prot_P10619 [extracellular] + 1.5632e-07 prot_Q99519 [extracellular] + 1.5632e-07 prot_P34059 [extracellular] => 2 galactose [lysosome] + keratan sulfate II (core 4-linked), degradation product 3 [lysosome] | several | - | CTSA and GALNS and GLB1 and NEU1 | -
(No1) | H2O [lysosome] + keratan sulfate II (core 4-linked), degradation product 3 [lysosome] + 0.00018077 prot_P15586 [extracellular] => H+ [lysosome] + keratan sulfate II (core 4-linked), degradation product 4 [lysosome] + sulfate [lysosome] | several | - | GNS | -
(arm) | 2 H2O + keratan sulfate II (core 4-linked), degradation product 4 => pmet_HMR_7489 | lysosome | - | HEXB or HEXD or HEXA | -
(No1) | 2.0032e-07 prot_P07686 [extracellular] + pmet_HMR_7489 [lysosome] => keratan sulfate II (core 2-linked), degradation product 5 [lysosome] + 2 N-acetylglucosamine [lysosome] | several | - | HEXB | -
(No2) | 2.0032e-07 prot_Q8WVB3 [extracellular] + pmet_HMR_7489 [lysosome] => keratan sulfate II (core 2-linked), degradation product 5 [lysosome] + 2 N-acetylglucosamine [lysosome] | several | - | HEXD | -
(No3) | 2.0032e-07 prot_P06865 [extracellular] + pmet_HMR_7489 [lysosome] => keratan sulfate II (core 2-linked), degradation product 5 [lysosome] + 2 N-acetylglucosamine [lysosome] | several | - | HEXA | -
(arm) | 3 H2O + keratan sulfate II (core 4-linked), degradation product 3 => pmet_HMR_7488 | lysosome | - | HEXB or HEXD or HEXA | -
(No1) | 2.0032e-07 prot_P07686 [extracellular] + pmet_HMR_7488 [lysosome] => H+ [lysosome] + keratan sulfate II (core 2-linked), degradation product 5 [lysosome] + 2 N-acetylglucosamine [lysosome] + sulfate [lysosome] | several | - | HEXB | -
(No2) | 2.0032e-07 prot_Q8WVB3 [extracellular] + pmet_HMR_7488 [lysosome] => H+ [lysosome] + keratan sulfate II (core 2-linked), degradation product 5 [lysosome] + 2 N-acetylglucosamine [lysosome] + sulfate [lysosome] | several | - | HEXD | -
(No3) | 2.0032e-07 prot_P06865 [extracellular] + pmet_HMR_7488 [lysosome] => H+ [lysosome] + keratan sulfate II (core 2-linked), degradation product 5 [lysosome] + 2 N-acetylglucosamine [lysosome] + sulfate [lysosome] | several | - | HEXA | -

Genes: FUCA2, FUCA1, AGA, ENGASE, CTSA, GALNS, GLB1, NEU1, GNS, HEXB, HEXD, HEXA, NAGA